Tetrahydrobiopterin metabolism in Staphylococcus epidermidis NIH06004
Subsystem of AGORA2 Staphylococcus epidermidis NIH06004, a genome-scale metabolic model of Staphylococcus epidermidis NIH06004, version 2.01. It holds 3 reactions and 3 genes.

1. 6, 7-Dihydropteridine Reductase, EC 1.5.1.34
   6,7-dihydrobiopterin + proton + Nicotinamide adenine dinucleotide - reduced -> Nicotinamide adenine dinucleotide + 5,6,7,8-tetrahydrobiopterin  (cytosol)
   Genes: HMPREF1389_RS10845 or HMPREF1389_RS11310

2. GTP Cyclohydrolase I, EC 3.5.4.16
   GTP + Water -> 7,8-dihydroneopterin 3-triphosphate(4-) + Formate + proton  (cytosol)
   Genes: 1155134.3.1585_2.peg

3. NADPH:6, 7-Dihydropteridine Oxidoreductase Ec:1.5.1.34
   6,7-dihydrobiopterin + proton + Nicotinamide adenine dinucleotide phosphate - reduced -> Nicotinamide adenine dinucleotide phosphate + 5,6,7,8-tetrahydrobiopterin  (cytosol)
   Genes: HMPREF1389_RS11310 or HMPREF1389_RS10845